Fatty acid biosynthesis in Prevotella intermedia
Subsystem of 28131.7 (emmamglass/PATHGENN), a genome-scale metabolic model of Prevotella intermedia. It holds 42 reactions and 11 genes.
The model file names no subsystems; reactions are grouped by the subsystem or pathway that their identifiers have in BiGG, VMH, KEGG or MetaCyc, so a group may be only a fragment of its pathway.
Identifiers like svc:STVA_45890 are KEGG genes, often of other species, which seem to stand in for this genome's matching genes.

1. (3R)-3-Hydroxypalmitoyl-[acyl-carrier-protein]:NADP+ oxidoreductase, EC 1.1.1.100, 2.3.1.85, 2.3.1.86
   R-3-hydroxypalmitoyl-acyl-carrierprotein- + NADP + 2 H+ <=> 3-oxohexadecanoyl-acp + NADPH  (cytosol)
   Genes: svc:STVA_45890 or pit:PIN17_0326 or dwd:DSCW_59060

2. 3-oxoacyl-[acyl-carrier-protein] synthase, EC 2.3.1.179, 2.3.1.180, 2.3.1.41
   Myristoyl-ACP + Malonyl-acyl-carrierprotein- <=> CO2 + 3-oxohexadecanoyl-acp + ACP  (cytosol)
   Genes: pit:PIN17_A0547

3. Fatty-Acyl-Acp Hydrolase (N-C8:0), EC 3.1.2.-, 3.1.2.14
   Octanoyl-ACP + H2O <=> octanoate + H+ + ACP  (cytosol)
   Genes: pit:PIN17_A1361

4. Fatty-Acyl-Acp Hydrolase (N-C10:0), EC 3.1.2.-, 3.1.2.14
   Decanoyl-ACP + H2O <=> Decanoate + H+ + ACP  (cytosol)
   Genes: pit:PIN17_A1361

5. 3.1.2.21-RXN, EC 3.1.2.14
   Dodecanoyl-ACP + H2O <=> ddca + H+ + ACP  (cytosol)
   Genes: pit:PIN17_A1361

6. 3-oxo-hexanoyl-[acyl-carrier protein] synthase, EC 2.3.1.179, 2.3.1.180, 2.3.1.41
   Malonyl-acyl-carrierprotein- + Butyryl-ACP <=> CO2 + 3-Oxohexanoyl-[acp] + ACP  (cytosol)
   Genes: pit:PIN17_A0547

7. 3-Hydroxyhexanoyl-[Acyl-Carrier Protein] Reductase, EC 1.1.1.100, 2.3.1.85, 2.3.1.86
   D-3-Hydroxyhexanoyl-[acp] + NADP <=> 3-Oxohexanoyl-[acp] + NADPH  (cytosol)
   Genes: svc:STVA_45890 or pit:PIN17_0326 or dwd:DSCW_59060

8. 3-oxo-decanoyl-[acyl-carrier protein] synthase, EC 2.3.1.179, 2.3.1.180, 2.3.1.41
   Octanoyl-ACP + Malonyl-acyl-carrierprotein- <=> CO2 + 3-oxodecanoyl-acp + ACP  (cytosol)
   Genes: pit:PIN17_A0547

9. (3R)-3-Hydroxydecanoyl-[acyl-carrier-protein]:NADP+ oxidoreductase, EC 1.1.1.100, 2.3.1.85, 2.3.1.86
   (R)-3-Hydroxydecanoyl-[acyl-carrier protein] + NADP <=> 3-oxodecanoyl-acp + NADPH + H+  (cytosol)
   Genes: svc:STVA_45890 or pit:PIN17_0326 or dwd:DSCW_59060

10. Beta-Ketoacyl-Acp Synthetase, EC 2.3.1.179, 2.3.1.180, 2.3.1.41
   Dodecanoyl-ACP + Malonyl-acyl-carrierprotein- <=> CO2 + 3-oxotetradecanoyl-acp + ACP  (cytosol)
   Genes: pit:PIN17_A0547

11. 3-Oxo-Meristoyl-[Acyl-Carrier Protein] Reductase, EC 1.1.1.100, 2.3.1.85, 2.3.1.86
   NADP + HMA <=> 3-oxotetradecanoyl-acp + NADPH  (cytosol)
   Genes: svc:STVA_45890 or pit:PIN17_0326 or dwd:DSCW_59060

12. 3-oxo-octanoyl-[acyl-carrier protein] synthase, EC 2.3.1.179, 2.3.1.180, 2.3.1.41
   H+ + Hexanoyl-ACP + Malonyl-acyl-carrierprotein- <=> CO2 + 3-oxooctanoyl-acp + ACP  (cytosol)
   Genes: pit:PIN17_A0547

13. (3R)-3-Hydroxyoctanoyl-[acyl-carrier-protein]:NADP+ oxidoreductase, EC 1.1.1.100, 2.3.1.85, 2.3.1.86
   (R)-3-Hydroxyoctanoyl-[acyl-carrier protein] + NADP <=> 3-oxooctanoyl-acp + NADPH + H+  (cytosol)
   Genes: svc:STVA_45890 or pit:PIN17_0326 or dwd:DSCW_59060

14. Acetoacetyl-[Acyl-Carrier Protein] Synthase, EC 2.3.1.179, 2.3.1.180, 2.3.1.41
   Acetyl-ACP + Malonyl-acyl-carrierprotein- <=> CO2 + Acetoacetyl-ACP + ACP  (cytosol)
   Genes: pit:PIN17_A0547

15. (3R)-3-Hydroxybutanoyl-[acyl-carrier protein]:NADP+ oxidoreductase, EC 1.1.1.100, 2.3.1.85, 2.3.1.86
   (R)-3-Hydroxybutanoyl-[acyl-carrier protein] + NADP <=> Acetoacetyl-ACP + NADPH  (cytosol)
   Genes: svc:STVA_45890 or pit:PIN17_0326 or dwd:DSCW_59060

16. 3-oxo-dodecanoyl-[acyl-carrier protein] synthase, EC 2.3.1.179, 2.3.1.180, 2.3.1.41
   Decanoyl-ACP + Malonyl-acyl-carrierprotein- <=> CO2 + 3-oxododecanoyl-acp + ACP  (cytosol)
   Genes: pit:PIN17_A0547

17. 3-Oxo-Dodecanoyl-[Acyl-Carrier Protein] Reductase, EC 1.1.1.100, 2.3.1.85, 2.3.1.86
   D-3-Hydroxydodecanoyl-[acp] + NADP <=> 3-oxododecanoyl-acp + NADPH  (cytosol)
   Genes: svc:STVA_45890 or pit:PIN17_0326 or dwd:DSCW_59060

18. 3-Oxoacyl-[Acyl-Carrier-Protein] Synthase Homolog, EC 2.3.1.-, 2.3.1.179, 2.3.1.41
   H+ + hexadecanoyl-acp + Malonyl-acyl-carrierprotein- <=> 3-Oxostearoyl-[acp] + CO2 + ACP  (cytosol)
   Genes: pit:PIN17_A0547

19. FabD, EC 2.3.1.39, 2.3.1.85, 2.3.1.86
   H+ + Malonyl-CoA + ACP <=> CoA + Malonyl-acyl-carrierprotein-  (cytosol)
   Genes: pit:PIN17_A1272

20. acetyl-CoA:[acyl-carrier-protein] S-acetyltransferase, EC 2.3.1.179, 2.3.1.180, 2.3.1.38
   Acetyl-CoA + ACP => CoA + Acetyl-ACP  (cytosol)

21. Acyl-Coenzyme A Ligase, EC 6.2.1.3
   Palmitate + ATP + CoA => Palmitoyl-CoA + PPi + AMP + H+  (cytosol)
   Genes: pit:PIN17_A1268 or bgm:CAL15_20670 or pit:PIN17_A0626

22. Fatty-Acid Synthase, EC 2.3.1.85, 2.3.1.86, 4.2.1.58
   (R)-3-Hydroxyoctanoyl-[acyl-carrier protein] <=> (2E)-Octenoyl-[acp] + H2O  (cytosol)
   Genes: pit:PIN17_A1656

23. Enoyl-[Acyl-Carrier-Protein] Reductase (Nadph) (N-C8:0), EC 1.3.1.10, 1.3.1.39, 2.3.1.85
   NADPH + H+ + (2E)-Octenoyl-[acp] <=> NADP + Octanoyl-ACP  (cytosol)
   Genes: pit:PIN17_A1071

24. Trans Oct-2-Enoyl-[Acp] Reductase, EC 1.3.1.9, 2.3.1.86
   NAD + Octanoyl-ACP <=> NADH + H+ + (2E)-Octenoyl-[acp]  (cytosol)
   Genes: pit:PIN17_A1071

25. Fatty-Acid Synthase, EC 2.3.1.85, 2.3.1.86, 4.2.1.58
   D-3-Hydroxyhexanoyl-[acp] <=> (2E)-Hexenoyl-[acp] + H2O  (cytosol)
   Genes: pit:PIN17_A1656

26. Enoyl-[Acyl-Carrier-Protein] Reductase (Nadph) (N-C6:0), EC 1.3.1.10, 1.3.1.39, 2.3.1.85
   NADPH + H+ + (2E)-Hexenoyl-[acp] <=> Hexanoyl-ACP + NADP  (cytosol)
   Genes: pit:PIN17_A1071

27. Trans Hex-2-Enoyl-[Acp]-Reductase, EC 1.3.1.9, 2.3.1.86
   NAD + Hexanoyl-ACP <=> NADH + H+ + (2E)-Hexenoyl-[acp]  (cytosol)
   Genes: pit:PIN17_A1071

28. Fatty-Acid Synthase, EC 2.3.1.85, 2.3.1.86, 4.2.1.58
   (R)-3-Hydroxydecanoyl-[acyl-carrier protein] <=> (2E)-Decenoyl-[acp] + H2O + H+  (cytosol)
   Genes: pit:PIN17_A1656

29. 2enoyl-acp reductase (c10:0), EC 1.3.1.9, 2.3.1.86
   NAD + Decanoyl-ACP <=> NADH + 2 H+ + (2E)-Decenoyl-[acp]  (cytosol)
   Genes: pit:PIN17_A1071

30. Enoyl-[Acyl-Carrier-Protein] Reductase (Nadph) (N-C10:0), EC 1.3.1.10, 2.3.1.85
   NADPH + 2 H+ + (2E)-Decenoyl-[acp] <=> NADP + Decanoyl-ACP  (cytosol)
   Genes: pit:PIN17_A1071

31. Crotonoyl-[Acyl-Carrier-Protein] Hydratase, EC 4.2.1.58
   (R)-3-Hydroxybutanoyl-[acyl-carrier protein] <=> But-2-enoyl-[acyl-carrier protein] + H2O  (cytosol)
   Genes: pit:PIN17_A1656

32. 2enoyl-acp reductase (c4:0), EC 1.3.1.9, 2.3.1.86
   Butyryl-ACP + NAD <=> NADH + 2 H+ + But-2-enoyl-[acyl-carrier protein]  (cytosol)
   Genes: pit:PIN17_A1071

33. Enoyl-[Acyl-Carrier-Protein] Reductase (Nadph) (N-C4:0), EC 1.3.1.10
   NADPH + 2 H+ + But-2-enoyl-[acyl-carrier protein] <=> NADP + Butyryl-ACP  (cytosol)
   Genes: pit:PIN17_A1071

34. Fatty-Acid Synthase, EC 2.3.1.85, 2.3.1.86, 4.2.1.58
   D-3-Hydroxydodecanoyl-[acp] <=> (2E)-Dodecenoyl-[acp] + H2O  (cytosol)
   Genes: pit:PIN17_A1656

35. Trans Dodec-2-Enoyl-[Acp] Reductase, EC 1.3.1.9, 2.3.1.86
   NAD + Dodecanoyl-ACP <=> NADH + 2 H+ + (2E)-Dodecenoyl-[acp]  (cytosol)
   Genes: pit:PIN17_A1071

36. Enoyl-[Acyl-Carrier-Protein] Reductase (Nadph) (N-C12:0), EC 1.3.1.10, 1.3.1.39, 2.3.1.85
   NADPH + 2 H+ + (2E)-Dodecenoyl-[acp] <=> NADP + Dodecanoyl-ACP  (cytosol)
   Genes: pit:PIN17_A1071

37. Fatty-Acid Synthase, EC 2.3.1.85, 2.3.1.86, 4.2.1.59
   HMA <=> (2E)-Tetradecenoyl-[acp] + H2O  (cytosol)
   Genes: pit:PIN17_A1656

38. C-acyltransferase(decarboxylating, oxoacyl- and enoyl-reducing), EC 1.3.1.9, 2.3.1.86
   Myristoyl-ACP + NAD <=> NADH + 2 H+ + (2E)-Tetradecenoyl-[acp]  (cytosol)
   Genes: pit:PIN17_A1071

39. C-acyltransferase(decarboxylating, oxoacyl- and enoyl-reducing and, EC 1.3.1.10, 2.3.1.85
   NADP + Myristoyl-ACP <=> NADPH + 2 H+ + (2E)-Tetradecenoyl-[acp]  (cytosol)
   Genes: pit:PIN17_A1071

40. Fatty-Acid Synthase, EC 2.3.1.85, 2.3.1.86, 4.2.1.61
   2 H+ + R-3-hydroxypalmitoyl-acyl-carrierprotein- <=> (2E)-Hexadecenoyl-[acp] + H2O  (cytosol)
   Genes: pit:PIN17_A1656

41. Hexadecanoyl-[Acyl-Carrier Protein:Malonyl-Coa, EC 1.3.1.10, 2.3.1.85
   NADPH + H+ + (2E)-Hexadecenoyl-[acp] <=> hexadecanoyl-acp + NADP  (cytosol)
   Genes: pit:PIN17_A1071

42. 2enoyl-acp reductase (c16:0), EC 1.3.1.9, 2.3.1.86
   NAD + hexadecanoyl-acp <=> NADH + H+ + (2E)-Hexadecenoyl-[acp]  (cytosol)
   Genes: pit:PIN17_A1071

Genes: svc:STVA_45890, pit:PIN17_0326, dwd:DSCW_59060, pit:PIN17_A1361, pit:PIN17_A1268, bgm:CAL15_20670, pit:PIN17_A0626, pit:PIN17_A1656, pit:PIN17_A1071, pit:PIN17_A0547, pit:PIN17_A1272